Mergem of model_cgriseus translated to metanetx (mergem v1.1.0) (natJimenez/eukaryo_methods): Transport (part 5 of 21)
Organism: an organism or community that the file does not name
2427 reactions and 404 genes.
The model file names no subsystems; reactions are grouped by the subsystem or pathway that their identifiers have in BiGG, VMH, KEGG or MetaCyc, so a group may be only a fragment of its pathway.

528. 1.0 P1,P4-Bis(5'-adenosyl)tetraphosphate (extr) + 1.0 H+ (extr) => 1.0 P1,P4-Bis(5'-adenosyl)tetraphosphate (cytop) + 1.0 H+ (cytop) (TO1000924_cytmem__cytmem)
   P1,P4-Bis(5'-adenosyl)tetraphosphate [extracellular] + H+ [extracellular] -> P1,P4-Bis(5'-adenosyl)tetraphosphate [cytoplasmic] + H+ [cytoplasmic]
   Genes: EGV93666_1 or EGW08315_1

529. 2.0 Nitrate (vacu) + 1.0 H+ (cytop) <=> 2.0 Nitrate (cytop) + 1.0 H+ (vacu) (TZ2900038_vacmem__vacmem)
   2 Nitrate [vacuole] + H+ [cytoplasmic] <-> 2 Nitrate [cytoplasmic] + H+ [vacuole]
   Genes: EGW09636_1 or EGW04413_1 or EGW01380_1

530. 2.0 Nitrate (cytop) + 1.0 H+ (extr) <=> 2.0 Nitrate (extr) + 1.0 H+ (cytop) (TZ2900038_cytmem__cytmem)
   2 Nitrate [cytoplasmic] + H+ [extracellular] <-> 2 Nitrate [extracellular] + H+ [cytoplasmic]
   Genes: EGV96948_1 or EGW12940_1 or EGW12940_1

531. 1.0 Nitrate (extr) => 1.0 Nitrate (cytop) (TO0000209_cytmem__cytmem)
   Nitrate [extracellular] -> Nitrate [cytoplasmic]
   Genes: EGW00294_1 or EGW04179_1 or EGV99841_1 or EGW08837_1 or EGW13470_1 or EGV94816_1 or EGV94816_1 or EGW00342_1 or EGW08826_1 or I79_000684 or I79_000685 or EGW01328_1 or EGV99782_1 or EGV97824_1 or EGW02451_1 or EGV99780_1 or EGW00559_1 or EGV99320_1 or I79_000683 or EGW02515_1 or EGV99839_1 or EGV98663_1 or EGW13299_1 or EGW13299_1

532. 1.0 Nitrate (vacu) <=> 1.0 Nitrate (cytop) (TR0000209_vacmem__vacmem)
   Nitrate [vacuole] <-> Nitrate [cytoplasmic]
   Genes: EGW04967_1 or EGW06090_1 or EGW00067_1

533. 1.0 Nitrate (cytop) => 1.0 Nitrate (extr) (TI0000209_cytmem__cytmem)
   Nitrate [cytoplasmic] -> Nitrate [extracellular]
   Genes: EGW09212_1 or EGW10701_1 or EGW00573_1

534. 1.0 Nitrate (cytop) <=> 1.0 Nitrate (extr) (TR0000209_cytmem__cytmem)
   Nitrate [cytoplasmic] <-> Nitrate [extracellular]
   Genes: EGW04925_1 or EGW05144_1 or EGW06183_1 or EGV95270_1 or EGW02963_1 or EGV99768_1 or EGW03618_1 or EGV94255_1 or EGW04967_1 or EGW06687_1 or EGW07857_1 or EGW07857_1 or EGW07858_1 or EGV95272_1 or EGW07364_1 or EGV94611_1 or EGV99783_1 or EGW10858_1 or EGW10858_1 or EGW06090_1 or EGW08008_1 or EGW00600_1 or EGW10209_1 or EGV99780_1 or EGW12934_1 or EGW00067_1 or EGW06269_1 or EGW00457_1 or EGW00457_1 or EGV95333_1 or EGV95271_1

535. 1.0 Androstenedione (extr) => 1.0 Androstenedione (cytop) (TO0000237_cytmem__cytmem)
   Androstenedione [extracellular] -> Androstenedione [cytoplasmic]
   Genes: EGW04477_1 or EGW09327_1 or EGW15067_1 or EGW00825_1 or EGW00824_1

536. 1.0 4alpha-Methylfecosterol (extr) + 1.0 H+ (extr) => 1.0 4alpha-Methylfecosterol (cytop) + 1.0 H+ (cytop) (TO1014513_cytmem__cytmem)
   H+ [extracellular] + 4alpha-Methylfecosterol [extracellular] -> 4alpha-Methylfecosterol [cytoplasmic] + H+ [cytoplasmic]
   Genes: EGV91846_1

537. 1.0 Nicotinamide D-ribonucleotide (cytop) => 1.0 Nicotinamide D-ribonucleotide (vacu) (TO0000355_vacmem__vacmem)
   Nicotinamide D-ribonucleotide [cytoplasmic] -> Nicotinamide D-ribonucleotide [vacuole]
   Genes: EGW03435_1 or EGW10871_1

538. 1.0 H+ (extr) + 1.0 Cycloartenol (extr) => 1.0 H+ (cytop) + 1.0 Cycloartenol (cytop) (TO1001306_cytmem__cytmem)
   H+ [extracellular] + Cycloartenol [extracellular] -> Cycloartenol [cytoplasmic] + H+ [cytoplasmic]
   Genes: EGV91846_1

539. 1.0 H2O (vacu) + 1.0 ATP (vacu) + 1.0 Phosphatidyl-N-methylethanolamine (vacu) => 1.0 Phosphatidyl-N-methylethanolamine (cytop) + 1.0 ADP (vacu) + 1.0 Orthophosphate (vacu) (TI3002208_vacmem__vacmem)
   ATP [vacuole] + Phosphatidyl-N-methylethanolamine [vacuole] + H2O [vacuole] -> ADP [vacuole] + Orthophosphate [vacuole] + Phosphatidyl-N-methylethanolamine [cytoplasmic]
   Genes: I79_001140

540. 1.0 Estriol (extr) => 1.0 Estriol (cytop) (TO0003061_cytmem__cytmem)
   Estriol [extracellular] -> Estriol [cytoplasmic]
   Genes: EGW04477_1 or EGW09327_1 or EGW15067_1 or EGW00825_1 or EGW00824_1

541. 1.0 Secalciferol (extr) + 1.0 H+ (extr) => 1.0 Secalciferol (cytop) + 1.0 H+ (cytop) (TO1004848_cytmem__cytmem)
   Secalciferol [extracellular] + H+ [extracellular] -> Secalciferol [cytoplasmic] + H+ [cytoplasmic]
   Genes: EGV91846_1

542. 1.0 tRNA containing 6-isopentenyladenosine (cytop) => 1.0 tRNA containing 6-isopentenyladenosine (vacu) (TO0012546_vacmem__vacmem)
   tRNA containing 6-isopentenyladenosine [cytoplasmic] -> tRNA containing 6-isopentenyladenosine [vacuole]
   Genes: EGW03435_1 or EGW10871_1

543. 2.0 Orthophosphate (vacu) + 1.0 H+ (cytop) <=> 1.0 H+ (vacu) + 2.0 Orthophosphate (cytop) (TZ2900062_vacmem__vacmem)
   2 Orthophosphate [vacuole] + H+ [cytoplasmic] <-> 2 Orthophosphate [cytoplasmic] + H+ [vacuole]
   Genes: EGW09636_1 or EGW04413_1 or EGW01380_1

544. 1.0 CO2 (extr) => 1.0 CO2 (cytop) (TO0000011_cytmem__cytmem)
   CO2 [extracellular] -> CO2 [cytoplasmic]
   Genes: EGW05192_1

545. 1.0 Orthophosphate (cytop) <=> 1.0 Orthophosphate (extr) (TR0000009_cytmem__cytmem)
   Orthophosphate [cytoplasmic] <-> Orthophosphate [extracellular]
   Genes: EGW04925_1 or EGW05144_1 or EGW06183_1 or EGV95270_1 or EGW02963_1 or EGV99768_1 or EGW03618_1 or EGV94255_1 or EGW04967_1 or EGW06687_1 or EGW07857_1 or EGW07857_1 or EGW07858_1 or EGV95272_1 or EGW07364_1 or EGV94611_1 or EGV99783_1 or EGW10858_1 or EGW10858_1 or EGW06090_1 or EGW08008_1 or EGW10209_1 or EGV99780_1 or EGW12934_1 or EGW00067_1 or EGW06269_1 or EGW00457_1 or EGW00457_1 or EGV95333_1 or EGV95271_1

546. 1.0 alpha-D-Galactose (extr) <=> 1.0 alpha-D-Galactose (cytop) (TR0000724_cytmem__cytmem)
   alpha-D-Galactose [extracellular] <-> alpha-D-Galactose [cytoplasmic]
   Genes: EGV98091_1 or EGV98091_1

547. 1.0 Sucrose (extr) => 1.0 Sucrose (cytop) (TO0000076_cytmem__cytmem)
   Sucrose [extracellular] -> Sucrose [cytoplasmic]
   Genes: EGW00922_1

548. 1.0 Corticosterone (extr) => 1.0 Corticosterone (cytop) (TO0001450_cytmem__cytmem)
   Corticosterone [extracellular] -> Corticosterone [cytoplasmic]
   Genes: EGW04477_1 or EGW09327_1 or EGW15067_1 or EGW00825_1 or EGW00824_1

549. 1.0 3-Keto-4-methylzymosterol (extr) => 1.0 3-Keto-4-methylzymosterol (cytop) (TO0014552_cytmem__cytmem)
   3-Keto-4-methylzymosterol [extracellular] -> 3-Keto-4-methylzymosterol [cytoplasmic]
   Genes: EGW04477_1 or EGW09327_1 or EGW15067_1 or EGW00825_1 or EGW00824_1

550. 1.0 alpha-D-Galactose (extr) + 1.0 H+ (extr) => 1.0 alpha-D-Galactose (cytop) + 1.0 H+ (cytop) (TO1000724_cytmem__cytmem)
   alpha-D-Galactose [extracellular] + H+ [extracellular] -> alpha-D-Galactose [cytoplasmic] + H+ [cytoplasmic]
   Genes: EGV98259_1

551. 1.0 Phylloquinone (extr) => 1.0 Phylloquinone (cytop) (TO0001401_cytmem__cytmem)
   Phylloquinone [extracellular] -> Phylloquinone [cytoplasmic]
   Genes: EGW05742_1 or EGW05741_1

552. 1.0 5'-Phospho-DNA (extr) => 1.0 5'-Phospho-DNA (cytop) (TO0011703_cytmem__cytmem)
   5'-Phospho-DNA [extracellular] -> 5'-Phospho-DNA [cytoplasmic]
   Genes: EGW02393_1 or EGV99338_1 or I79_000171 or EGV93760_1

553. 1.0 Orthophosphate (cytop) => 1.0 Orthophosphate (extr) (TI0000009_cytmem__cytmem)
   Orthophosphate [cytoplasmic] -> Orthophosphate [extracellular]
   Genes: EGW09212_1 or EGW10701_1 or EGW00573_1

554. 2.0 Selenite (vacu) + 1.0 H+ (cytop) <=> 2.0 Selenite (cytop) + 1.0 H+ (vacu) (TZ2900063_vacmem__vacmem)
   2 Selenite [vacuole] + H+ [cytoplasmic] <-> 2 Selenite [cytoplasmic] + H+ [vacuole]
   Genes: EGW09636_1 or EGW04413_1 or EGW01380_1

555. 2.0 Selenite (cytop) + 1.0 H+ (extr) <=> 2.0 Selenite (extr) + 1.0 H+ (cytop) (TZ2900063_cytmem__cytmem)
   2 Selenite [cytoplasmic] + H+ [extracellular] <-> 2 Selenite [extracellular] + H+ [cytoplasmic]
   Genes: EGV96948_1 or EGW12940_1 or EGW12940_1

556. 1.0 Selenite (extr) => 1.0 Selenite (cytop) (TO0003387_cytmem__cytmem)
   Selenite [extracellular] -> Selenite [cytoplasmic]
   Genes: EGW00294_1 or EGW04179_1 or EGV99841_1 or EGW08837_1 or EGW13470_1 or EGV94816_1 or EGV94816_1 or EGW00342_1 or EGW08826_1 or I79_000684 or I79_000685 or EGW01328_1 or EGV99782_1 or EGV97824_1 or EGW02451_1 or EGV99780_1 or EGW00559_1 or EGV99320_1 or I79_000683 or EGW02515_1 or EGV99839_1 or EGV98663_1 or EGW13299_1 or EGW13299_1

557. 1.0 Selenite (vacu) <=> 1.0 Selenite (cytop) (TR0003387_vacmem__vacmem)
   Selenite [vacuole] <-> Selenite [cytoplasmic]
   Genes: EGW04967_1 or EGW06090_1 or EGW00067_1

558. 1.0 Selenite (cytop) <=> 1.0 Selenite (extr) (TR0003387_cytmem__cytmem)
   Selenite [cytoplasmic] <-> Selenite [extracellular]
   Genes: EGW04925_1 or EGW05144_1 or EGW06183_1 or EGV95270_1 or EGW02963_1 or EGV99768_1 or EGW03618_1 or EGV94255_1 or EGW04967_1 or EGW06687_1 or EGW07857_1 or EGW07857_1 or EGW07858_1 or EGV95272_1 or EGW07364_1 or EGV94611_1 or EGV99783_1 or EGW10858_1 or EGW10858_1 or EGW06090_1 or EGW08008_1 or EGW10209_1 or EGV99780_1 or EGW12934_1 or EGW00067_1 or EGW06269_1 or EGW00457_1 or EGW00457_1 or EGV95333_1 or EGV95271_1

559. 1.0 Selenite (cytop) => 1.0 Selenite (extr) (TI0003387_cytmem__cytmem)
   Selenite [cytoplasmic] -> Selenite [extracellular]
   Genes: EGW09212_1 or EGW10701_1 or EGW00573_1

560. 1.0 16alpha-Hydroxyandrost-4-ene-3,17-dione (extr) => 1.0 16alpha-Hydroxyandrost-4-ene-3,17-dione (cytop) (TO0003060_cytmem__cytmem)
   16alpha-Hydroxyandrost-4-ene-3,17-dione [extracellular] -> 16alpha-Hydroxyandrost-4-ene-3,17-dione [cytoplasmic]
   Genes: EGW04477_1 or EGW09327_1 or EGW15067_1 or EGW00825_1 or EGW00824_1

561. 1.0 Inosine (extr) + 1.0 H+ (extr) => 1.0 Inosine (cytop) + 1.0 H+ (cytop) (TO1000246_cytmem__cytmem)
   Inosine [extracellular] + H+ [extracellular] -> Inosine [cytoplasmic] + H+ [cytoplasmic]
   Genes: EGV93666_1 or EGW09711_1 or EGW08315_1

562. 1.0 Cortisone (extr) => 1.0 Cortisone (cytop) (TO0000566_cytmem__cytmem)
   Cortisone [extracellular] -> Cortisone [cytoplasmic]
   Genes: EGW04477_1 or EGW09327_1 or EGW15067_1 or EGW00825_1 or EGW00824_1

563. 1.0 3-Oxo-Delta5-steroid (extr) + 1.0 H+ (extr) => 1.0 3-Oxo-Delta5-steroid (cytop) + 1.0 H+ (cytop) (TO1000761_cytmem__cytmem)
   H+ [extracellular] + 3-Oxo-Delta5-steroid [extracellular] -> 3-Oxo-Delta5-steroid [cytoplasmic] + H+ [cytoplasmic]
   Genes: EGV91846_1

564. 1.0 4alpha-Methyl-5alpha-ergosta-8,14,24(28)-trien-3beta-ol (extr) + 1.0 H+ (extr) => 1.0 H+ (cytop) + 1.0 4alpha-Methyl-5alpha-ergosta-8,14,24(28)-trien-3beta-ol (cytop) (TO1008347_cytmem__cytmem)
   4alpha-Methyl-5alpha-ergosta-8,14,24(28)-trien-3beta-ol [extracellular] + H+ [extracellular] -> 4alpha-Methyl-5alpha-ergosta-8,14,24(28)-trien-3beta-ol [cytoplasmic] + H+ [cytoplasmic]
   Genes: EGV91846_1

565. 1.0 Xanthosine (extr) => 1.0 Xanthosine (cytop) (TO0001217_cytmem__cytmem)
   Xanthosine [extracellular] -> Xanthosine [cytoplasmic]
   Genes: EGW02393_1 or EGV99338_1 or I79_000171 or EGV93760_1

566. 1.0 3alpha,7alpha,12alpha-Trihydroxy-5beta-cholestanoate (extr) + 1.0 H+ (extr) => 1.0 3alpha,7alpha,12alpha-Trihydroxy-5beta-cholestanoate (cytop) + 1.0 H+ (cytop) (TO1002878_cytmem__cytmem)
   H+ [extracellular] + 3alpha,7alpha,12alpha-Trihydroxy-5beta-cholestanoate [extracellular] -> H+ [cytoplasmic] + 3alpha,7alpha,12alpha-Trihydroxy-5beta-cholestanoate [cytoplasmic]
   Genes: EGV91846_1

567. 1.0 GTP (extr) => 1.0 GTP (cytop) (TO0000038_cytmem__cytmem)
   GTP [extracellular] -> GTP [cytoplasmic]
   Genes: EGV99042_1 or EGW10625_1

568. 1.0 tRNA uridine (cytop) => 1.0 tRNA uridine (vacu) (TO0011767_vacmem__vacmem)
   tRNA uridine [cytoplasmic] -> tRNA uridine [vacuole]
   Genes: EGW03435_1 or EGW10871_1

569. 1.0 5,6,7,8-Tetrahydromethanopterin (extr) => 1.0 5,6,7,8-Tetrahydromethanopterin (cytop) (TO0000895_cytmem__cytmem)
   5,6,7,8-Tetrahydromethanopterin [extracellular] -> 5,6,7,8-Tetrahydromethanopterin [cytoplasmic]
   Genes: EGW05742_1 or EGW05741_1

570. 1.0 5alpha-Androstane-3,17-dione (extr) + 1.0 H+ (extr) => 1.0 5alpha-Androstane-3,17-dione (cytop) + 1.0 H+ (cytop) (TO1000511_cytmem__cytmem)
   5alpha-Androstane-3,17-dione [extracellular] + H+ [extracellular] -> 5alpha-Androstane-3,17-dione [cytoplasmic] + H+ [cytoplasmic]
   Genes: EGV91846_1

571. 1.0 Cortisone (extr) + 1.0 H+ (extr) => 1.0 Cortisone (cytop) + 1.0 H+ (cytop) (TO1000566_cytmem__cytmem)
   Cortisone [extracellular] + H+ [extracellular] -> Cortisone [cytoplasmic] + H+ [cytoplasmic]
   Genes: EGV91846_1

572. 1.0 5-Methyltetrahydropteroyltri-L-glutamate (extr) => 1.0 5-Methyltetrahydropteroyltri-L-glutamate (cytop) (TO0002738_cytmem__cytmem)
   5-Methyltetrahydropteroyltri-L-glutamate [extracellular] -> 5-Methyltetrahydropteroyltri-L-glutamate [cytoplasmic]
   Genes: EGW05742_1 or EGW05741_1

573. 1.0 Tetrahydrofolate (extr) => 1.0 Tetrahydrofolate (cytop) (TO0000087_cytmem__cytmem)
   Tetrahydrofolate [extracellular] -> Tetrahydrofolate [cytoplasmic]
   Genes: EGW05742_1 or EGW05741_1

574. 1.0 Cysteamine (extr) => 1.0 Cysteamine (cytop) (TO0001160_cytmem__cytmem)
   Cysteamine [extracellular] -> Cysteamine [cytoplasmic]
   Genes: EGV96841_1

575. 1.0 UDP (cytop) => 1.0 UDP (vacu) (TO0000014_vacmem__vacmem)
   UDP [cytoplasmic] -> UDP [vacuole]
   Genes: EGW03435_1 or EGW10871_1

576. 1.0 D-Glucose 6-phosphate (extr) + 1.0 Orthophosphate (cytop) => 1.0 Orthophosphate (extr) + 1.0 D-Glucose 6-phosphate (cytop) (TI2903649_cytmem__cytmem)
   D-Glucose 6-phosphate [extracellular] + Orthophosphate [cytoplasmic] -> Orthophosphate [extracellular] + D-Glucose 6-phosphate [cytoplasmic]
   Genes: EGV99113_1 or EGV99112_1 or EGW02912_1 or EGW02912_1

577. 1.0 Guanosine (extr) + 1.0 H+ (cytop) <=> 1.0 Guanosine (cytop) + 1.0 H+ (extr) (TR1000311_cytmem__cytmem)
   Guanosine [extracellular] + H+ [cytoplasmic] <-> Guanosine [cytoplasmic] + H+ [extracellular]
   Genes: EGW01143_1 or EGW01144_1

578. 1.0 Guanosine (cytop) => 1.0 Guanosine (vacu) (TO0000311_vacmem__vacmem)
   Guanosine [cytoplasmic] -> Guanosine [vacuole]
   Genes: EGV99338_1

579. 1.0 Guanosine (cytop) + 1.0 H+ (vacu) <=> 1.0 Guanosine (vacu) + 1.0 H+ (cytop) (TR1000311_vacmem__vacmem)
   Guanosine [cytoplasmic] + H+ [vacuole] <-> Guanosine [vacuole] + H+ [cytoplasmic]
   Genes: EGW01143_1

580. 1.0 Cortolone (extr) => 1.0 Cortolone (cytop) (TO0003262_cytmem__cytmem)
   Cortolone [extracellular] -> Cortolone [cytoplasmic]
   Genes: EGW04477_1 or EGW09327_1 or EGW15067_1 or EGW00825_1 or EGW00824_1

581. 1.0 tRNA cytosine (cytop) => 1.0 tRNA cytosine (vacu) (TO0017470_vacmem__vacmem)
   tRNA cytosine [cytoplasmic] -> tRNA cytosine [vacuole]
   Genes: EGW03435_1 or EGW10871_1

582. 1.0 4,5alpha-Dihydrocortisone (extr) + 1.0 H+ (extr) => 1.0 4,5alpha-Dihydrocortisone (cytop) + 1.0 H+ (cytop) (TO1002257_cytmem__cytmem)
   4,5alpha-Dihydrocortisone [extracellular] + H+ [extracellular] -> 4,5alpha-Dihydrocortisone [cytoplasmic] + H+ [cytoplasmic]
   Genes: EGV91846_1

583. 1.0 Riboflavin (extr) <=> 1.0 Riboflavin (cytop) (TR0000220_cytmem__cytmem)
   Riboflavin [extracellular] <-> Riboflavin [cytoplasmic]
   Genes: EGW13653_1 or EGV92704_1

584. 1.0 Steroid (extr) => 1.0 Steroid (cytop) (TO0011661_cytmem__cytmem)
   Steroid [extracellular] -> Steroid [cytoplasmic]
   Genes: EGW04477_1 or EGW09327_1 or EGW15067_1 or EGW00825_1 or EGW00824_1

585. 1.0 D-Sorbitol (extr) + 1.0 H+ (extr) => 1.0 D-Sorbitol (cytop) + 1.0 H+ (cytop) (TO1000588_cytmem__cytmem)
   D-Sorbitol [extracellular] + H+ [extracellular] -> H+ [cytoplasmic] + D-Sorbitol [cytoplasmic]
   Genes: EGV98259_1

586. 1.0 D-Sorbitol (extr) <=> 1.0 D-Sorbitol (cytop) (TR0000588_cytmem__cytmem)
   D-Sorbitol [extracellular] <-> D-Sorbitol [cytoplasmic]
   Genes: EGV98091_1 or EGV98091_1

587. 1.0 24-Methylenelophenol (extr) + 1.0 H+ (extr) => 1.0 24-Methylenelophenol (cytop) + 1.0 H+ (cytop) (TO1008359_cytmem__cytmem)
   24-Methylenelophenol [extracellular] + H+ [extracellular] -> 24-Methylenelophenol [cytoplasmic] + H+ [cytoplasmic]
   Genes: EGV91846_1

588. 1.0 Corticosterone (extr) + 1.0 H+ (extr) => 1.0 Corticosterone (cytop) + 1.0 H+ (cytop) (TO1001450_cytmem__cytmem)
   H+ [extracellular] + Corticosterone [extracellular] -> Corticosterone [cytoplasmic] + H+ [cytoplasmic]
   Genes: EGV91846_1

589. 1.0 UDP (extr) => 1.0 UDP (cytop) (TO0000014_cytmem__cytmem)
   UDP [extracellular] -> UDP [cytoplasmic]
   Genes: I79_000171

590. 1.0 17alpha-Hydroxypregnenolone (extr) + 1.0 H+ (extr) => 1.0 17alpha-Hydroxypregnenolone (cytop) + 1.0 H+ (cytop) (TO1003058_cytmem__cytmem)
   17alpha-Hydroxypregnenolone [extracellular] + H+ [extracellular] -> 17alpha-Hydroxypregnenolone [cytoplasmic] + H+ [cytoplasmic]
   Genes: EGV91846_1

591. 1.0 Estrone (extr) + 1.0 H+ (extr) => 1.0 Estrone (cytop) + 1.0 H+ (cytop) (TO1000362_cytmem__cytmem)
   Estrone [extracellular] + H+ [extracellular] -> Estrone [cytoplasmic] + H+ [cytoplasmic]
   Genes: EGV91846_1

592. 1.0 Obtusifoliol (extr) => 1.0 Obtusifoliol (cytop) (TO0001334_cytmem__cytmem)
   Obtusifoliol [extracellular] -> Obtusifoliol [cytoplasmic]
   Genes: EGW04477_1 or EGW09327_1 or EGW15067_1 or EGW00825_1 or EGW00824_1

593. 1.0 Bis(5'-adenosyl) pentaphosphate (extr) => 1.0 Bis(5'-adenosyl) pentaphosphate (cytop) (TO0002511_cytmem__cytmem)
   Bis(5'-adenosyl) pentaphosphate [extracellular] -> Bis(5'-adenosyl) pentaphosphate [cytoplasmic]
   Genes: EGW02393_1 or EGV99338_1 or I79_000171 or EGV93760_1

594. 1.0 Diphosphate (extr) => 1.0 Diphosphate (cytop) (TO0000012_cytmem__cytmem)
   Diphosphate [extracellular] -> Diphosphate [cytoplasmic]
   Genes: EGW00294_1 or EGW04179_1 or EGV99841_1 or EGW08837_1 or EGW13470_1 or EGV94816_1 or EGV94816_1 or EGW00342_1 or EGW08826_1 or I79_000684 or I79_000685 or EGW01328_1 or EGV99782_1 or EGV97824_1 or EGW02451_1 or EGV99780_1 or EGW00559_1 or EGV99320_1 or I79_000683 or EGW02515_1 or EGV99839_1 or EGV98663_1 or EGW13299_1 or EGW13299_1

595. 1.0 4-Pyridoxate (extr) => 1.0 4-Pyridoxate (cytop) (TO0000631_cytmem__cytmem)
   4-Pyridoxate [extracellular] -> 4-Pyridoxate [cytoplasmic]
   Genes: EGW05742_1 or EGW05741_1

596. 1.0 NAD+ (extr) + 1.0 Adenosine 3',5'-bisphosphate (cytop) <=> 1.0 NAD+ (cytop) + 1.0 Adenosine 3',5'-bisphosphate (extr) (TR2900087_cytmem__cytmem)
   NAD+ [extracellular] + Adenosine 3',5'-bisphosphate [cytoplasmic] <-> Adenosine 3',5'-bisphosphate [extracellular] + NAD+ [cytoplasmic]
   Genes: EGW13525_1

597. 1.0 Thiamine (extr) => 1.0 Thiamine (cytop) (TO0000305_cytmem__cytmem)
   Thiamine [extracellular] -> Thiamine [cytoplasmic]
   Genes: EGW03335_1 or EGW05742_1 or EGW11209_1 or EGW05741_1 or EGV96188_1

598. 1.0 Orthophosphate (vacu) <=> 1.0 Orthophosphate (cytop) (TR0000009_vacmem__vacmem)
   Orthophosphate [vacuole] <-> Orthophosphate [cytoplasmic]
   Genes: EGW04967_1 or EGW06090_1 or EGW00067_1

599. 1.0 Cortol (extr) => 1.0 Cortol (cytop) (TO0003263_cytmem__cytmem)
   Cortol [extracellular] -> Cortol [cytoplasmic]
   Genes: EGW04477_1 or EGW09327_1 or EGW15067_1 or EGW00825_1 or EGW00824_1

600. 2.0 Orthophosphate (cytop) + 1.0 H+ (extr) <=> 1.0 H+ (cytop) + 2.0 Orthophosphate (extr) (TZ2900062_cytmem__cytmem)
   H+ [extracellular] + 2 Orthophosphate [cytoplasmic] <-> 2 Orthophosphate [extracellular] + H+ [cytoplasmic]
   Genes: EGV96948_1 or EGW12940_1 or EGW12940_1

601. 1.0 GTP (cytop) => 1.0 GTP (vacu) (TO0000038_vacmem__vacmem)
   GTP [cytoplasmic] -> GTP [vacuole]
   Genes: EGW03435_1 or EGW10871_1

602. 1.0 4,5alpha-Dihydrocortisone (extr) => 1.0 4,5alpha-Dihydrocortisone (cytop) (TO0002257_cytmem__cytmem)
   4,5alpha-Dihydrocortisone [extracellular] -> 4,5alpha-Dihydrocortisone [cytoplasmic]
   Genes: EGW04477_1 or EGW09327_1 or EGW15067_1 or EGW00825_1 or EGW00824_1

603. 1.0 H2O (vacu) + 1.0 3',5'-Cyclic AMP (vacu) + 1.0 ATP (vacu) => 1.0 3',5'-Cyclic AMP (cytop) + 1.0 ADP (vacu) + 1.0 Orthophosphate (vacu) (TI3001535_vacmem__vacmem)
   3',5'-Cyclic AMP [vacuole] + ATP [vacuole] + H2O [vacuole] -> ADP [vacuole] + 3',5'-Cyclic AMP [cytoplasmic] + Orthophosphate [vacuole]
   Genes: EGV97798_1

604. 1.0 H2O (cytop) + 1.0 3',5'-Cyclic AMP (cytop) + 1.0 ATP (cytop) => 1.0 3',5'-Cyclic AMP (extr) + 1.0 ADP (cytop) + 1.0 Orthophosphate (cytop) (TI3001535_cytmem__cytmem)
   3',5'-Cyclic AMP [cytoplasmic] + ATP [cytoplasmic] + H2O [cytoplasmic] -> ADP [cytoplasmic] + 3',5'-Cyclic AMP [extracellular] + Orthophosphate [cytoplasmic]
   Genes: EGW07209_1 or I79_001236 or EGV97798_1

605. 1.0 Cholest-4-en-3-one (extr) => 1.0 Cholest-4-en-3-one (cytop) (TO0000463_cytmem__cytmem)
   Cholest-4-en-3-one [extracellular] -> Cholest-4-en-3-one [cytoplasmic]
   Genes: EGW04477_1 or EGW09327_1 or EGW15067_1 or EGW00825_1 or EGW00824_1

606. 1.0 NAD+ (cytop) + 1.0 ADP (extr) <=> 1.0 NAD+ (extr) + 1.0 ADP (cytop) (TR2900088_cytmem__cytmem)
   ADP [extracellular] + NAD+ [cytoplasmic] <-> ADP [cytoplasmic] + NAD+ [extracellular]
   Genes: EGW13525_1

607. 1.0 H2O (vacu) + 1.0 6-Mercaptopurine (vacu) + 1.0 ATP (vacu) => 1.0 6-Mercaptopurine (cytop) + 1.0 ADP (vacu) + 1.0 Orthophosphate (vacu) (TI3001536_vacmem__vacmem)
   ATP [vacuole] + H2O [vacuole] + 6-Mercaptopurine [vacuole] -> ADP [vacuole] + 6-Mercaptopurine [cytoplasmic] + Orthophosphate [vacuole]
   Genes: EGV97798_1

608. 1.0 H2O (cytop) + 1.0 6-Mercaptopurine (cytop) + 1.0 ATP (cytop) => 1.0 6-Mercaptopurine (extr) + 1.0 ADP (cytop) + 1.0 Orthophosphate (cytop) (TI3001536_cytmem__cytmem)
   ATP [cytoplasmic] + H2O [cytoplasmic] + 6-Mercaptopurine [cytoplasmic] -> ADP [cytoplasmic] + Orthophosphate [cytoplasmic] + 6-Mercaptopurine [extracellular]
   Genes: EGV97798_1

609. 1.0 Deoxyguanosine (extr) => 1.0 Deoxyguanosine (cytop) (TO0000277_cytmem__cytmem)
   Deoxyguanosine [extracellular] -> Deoxyguanosine [cytoplasmic]
   Genes: EGW02393_1 or EGV99338_1 or I79_000171 or EGV93760_1

610. 1.0 H2O (cytop) + 1.0 Biliverdin (extr) + 1.0 ATP (cytop) => 1.0 ADP (cytop) + 1.0 Orthophosphate (cytop) + 1.0 Biliverdin (cytop) (TO3002154_cytmem__cytmem)
   Biliverdin [extracellular] + ATP [cytoplasmic] + H2O [cytoplasmic] -> ADP [cytoplasmic] + Orthophosphate [cytoplasmic] + Biliverdin [cytoplasmic]
   Genes: EGW11870_1

611. 1.0 H+ (vacu) + 1.0 Orthophosphate (vacu) => 1.0 Orthophosphate (cytop) + 1.0 H+ (cytop) (TI1000009_vacmem__vacmem)
   Orthophosphate [vacuole] + H+ [vacuole] -> Orthophosphate [cytoplasmic] + H+ [cytoplasmic]
   Genes: EGW06595_1

612. 1.0 Obtusifoliol (extr) + 1.0 H+ (extr) => 1.0 Obtusifoliol (cytop) + 1.0 H+ (cytop) (TO1001334_cytmem__cytmem)
   Obtusifoliol [extracellular] + H+ [extracellular] -> Obtusifoliol [cytoplasmic] + H+ [cytoplasmic]
   Genes: EGV91846_1

613. 1.0 Nucleoside (extr) => 1.0 Nucleoside (cytop) (TO0000595_cytmem__cytmem)
   Nucleoside [extracellular] -> Nucleoside [cytoplasmic]
   Genes: EGW02393_1 or EGV99338_1 or I79_000171 or EGV93760_1

614. 1.0 Diphosphate (extr) + 1.0 ADP (cytop) <=> 1.0 Diphosphate (cytop) + 1.0 ADP (extr) (TR2918356_cytmem__cytmem)
   ADP [cytoplasmic] + Diphosphate [extracellular] <-> ADP [extracellular] + Diphosphate [cytoplasmic]
   Genes: I79_000925

615. 1.0 Pregnenolone (extr) => 1.0 Pregnenolone (cytop) (TO0001342_cytmem__cytmem)
   Pregnenolone [extracellular] -> Pregnenolone [cytoplasmic]
   Genes: EGW04477_1 or EGW09327_1 or EGW15067_1 or EGW00825_1 or EGW00824_1

616. 1.0 tRNA containing 2'-O-methylguanosine (extr) + 1.0 H+ (extr) => 1.0 H+ (cytop) + 1.0 tRNA containing 2'-O-methylguanosine (cytop) (TO1012571_cytmem__cytmem)
   H+ [extracellular] + tRNA containing 2'-O-methylguanosine [extracellular] -> tRNA containing 2'-O-methylguanosine [cytoplasmic] + H+ [cytoplasmic]
   Genes: EGV93666_1 or EGW08315_1

617. 1.0 5alpha-Campestan-3-one (extr) + 1.0 H+ (extr) => 1.0 H+ (cytop) + 1.0 5alpha-Campestan-3-one (cytop) (TO1014522_cytmem__cytmem)
   H+ [extracellular] + 5alpha-Campestan-3-one [extracellular] -> 5alpha-Campestan-3-one [cytoplasmic] + H+ [cytoplasmic]
   Genes: EGV91846_1

618. 1.0 3-Oxo-Delta5-steroid (extr) => 1.0 3-Oxo-Delta5-steroid (cytop) (TO0000761_cytmem__cytmem)
   3-Oxo-Delta5-steroid [extracellular] -> 3-Oxo-Delta5-steroid [cytoplasmic]
   Genes: EGW04477_1 or EGW09327_1 or EGW15067_1 or EGW00825_1 or EGW00824_1

619. 1.0 P1,P3-Bis(5'-adenosyl) triphosphate (extr) => 1.0 P1,P3-Bis(5'-adenosyl) triphosphate (cytop) (TO0003705_cytmem__cytmem)
   P1,P3-Bis(5'-adenosyl) triphosphate [extracellular] -> P1,P3-Bis(5'-adenosyl) triphosphate [cytoplasmic]
   Genes: EGW02393_1 or EGV99338_1 or I79_000171 or EGV93760_1

620. 1.0 H2O (cytop) + 1.0 ATP (cytop) + 1.0 Heme A (extr) => 1.0 Heme A (cytop) + 1.0 ADP (cytop) + 1.0 Orthophosphate (cytop) (TO3002166_cytmem__cytmem)
   Heme A [extracellular] + ATP [cytoplasmic] + H2O [cytoplasmic] -> ADP [cytoplasmic] + Heme A [cytoplasmic] + Orthophosphate [cytoplasmic]
   Genes: EGW11870_1

621. 1.0 Pyridoxal phosphate (extr) => 1.0 Pyridoxal phosphate (cytop) (TO0000016_cytmem__cytmem)
   Pyridoxal phosphate [extracellular] -> Pyridoxal phosphate [cytoplasmic]
   Genes: EGW05742_1 or EGW05741_1

622. 1.0 H2O (cytop) + 1.0 Protoporphyrinogen IX (extr) + 1.0 ATP (cytop) => 1.0 Protoporphyrinogen IX (cytop) + 1.0 ADP (cytop) + 1.0 Orthophosphate (cytop) (TO3002167_cytmem__cytmem)
   Protoporphyrinogen IX [extracellular] + ATP [cytoplasmic] + H2O [cytoplasmic] -> ADP [cytoplasmic] + Orthophosphate [cytoplasmic] + Protoporphyrinogen IX [cytoplasmic]
   Genes: EGW11870_1

623. 1.0 24-Methylenelophenol (extr) => 1.0 24-Methylenelophenol (cytop) (TO0008359_cytmem__cytmem)
   24-Methylenelophenol [extracellular] -> 24-Methylenelophenol [cytoplasmic]
   Genes: EGW04477_1 or EGW09327_1 or EGW15067_1 or EGW00825_1 or EGW00824_1

624. 1.0 Ribonucleoside (extr) => 1.0 Ribonucleoside (cytop) (TO0000676_cytmem__cytmem)
   Ribonucleoside [extracellular] -> Ribonucleoside [cytoplasmic]
   Genes: EGW02393_1 or EGV99338_1 or I79_000171 or EGV93760_1

625. 1.0 IDP (cytop) => 1.0 IDP (vacu) (TO0000090_vacmem__vacmem)
   IDP [cytoplasmic] -> IDP [vacuole]
   Genes: EGW03435_1 or EGW10871_1

626. 1.0 H2O (vacu) + 1.0 Retinal (vacu) + 1.0 ATP (vacu) => 1.0 Retinal (cytop) + 1.0 ADP (vacu) + 1.0 Orthophosphate (vacu) (TI3001424_vacmem__vacmem)
   ATP [vacuole] + Retinal [vacuole] + H2O [vacuole] -> ADP [vacuole] + Retinal [cytoplasmic] + Orthophosphate [vacuole]
   Genes: I79_001140

627. 1.0 5alpha-Cholestan-3-one (extr) => 1.0 5alpha-Cholestan-3-one (cytop) (TO0002073_cytmem__cytmem)
   5alpha-Cholestan-3-one [extracellular] -> 5alpha-Cholestan-3-one [cytoplasmic]
   Genes: EGW04477_1 or EGW09327_1 or EGW15067_1 or EGW00825_1 or EGW00824_1

628. 1.0 5-Methyltetrahydrofolate (extr) => 1.0 5-Methyltetrahydrofolate (cytop) (TO0000345_cytmem__cytmem)
   5-Methyltetrahydrofolate [extracellular] -> 5-Methyltetrahydrofolate [cytoplasmic]
   Genes: EGW05742_1 or EGW05741_1

629. 1.0 Riboflavin (extr) => 1.0 Riboflavin (cytop) (TO0000220_cytmem__cytmem)
   Riboflavin [extracellular] -> Riboflavin [cytoplasmic]
   Genes: EGW05742_1 or EGW05741_1

630. 1.0 IMP (cytop) => 1.0 IMP (vacu) (TO0000114_vacmem__vacmem)
   IMP [cytoplasmic] -> IMP [vacuole]
   Genes: EGW03435_1 or EGW10871_1

631. 1.0 Campest-4-en-3-one (extr) + 1.0 H+ (extr) => 1.0 H+ (cytop) + 1.0 Campest-4-en-3-one (cytop) (TO1014521_cytmem__cytmem)
   Campest-4-en-3-one [extracellular] + H+ [extracellular] -> Campest-4-en-3-one [cytoplasmic] + H+ [cytoplasmic]
   Genes: EGV91846_1

632. 1.0 4alpha-Methyl-5alpha-ergosta-8,14,24(28)-trien-3beta-ol (extr) => 1.0 4alpha-Methyl-5alpha-ergosta-8,14,24(28)-trien-3beta-ol (cytop) (TO0008347_cytmem__cytmem)
   4alpha-Methyl-5alpha-ergosta-8,14,24(28)-trien-3beta-ol [extracellular] -> 4alpha-Methyl-5alpha-ergosta-8,14,24(28)-trien-3beta-ol [cytoplasmic]
   Genes: EGW04477_1 or EGW09327_1 or EGW15067_1 or EGW00825_1 or EGW00824_1

633. 1.0 Estriol (extr) + 1.0 H+ (extr) => 1.0 H+ (cytop) + 1.0 Estriol (cytop) (TO1003061_cytmem__cytmem)
   H+ [extracellular] + Estriol [extracellular] -> Estriol [cytoplasmic] + H+ [cytoplasmic]
   Genes: EGV91846_1

634. 1.0 XTP (cytop) => 1.0 XTP (vacu) (TO0000530_vacmem__vacmem)
   XTP [cytoplasmic] -> XTP [vacuole]
   Genes: EGW03435_1 or EGW10871_1

635. 1.0 Androstenedione (extr) + 1.0 H+ (extr) => 1.0 Androstenedione (cytop) + 1.0 H+ (cytop) (TO1000237_cytmem__cytmem)
   Androstenedione [extracellular] + H+ [extracellular] -> H+ [cytoplasmic] + Androstenedione [cytoplasmic]
   Genes: EGV91846_1

636. 1.0 3alpha,7alpha,12alpha-Trihydroxy-5beta-cholestanoate (extr) => 1.0 3alpha,7alpha,12alpha-Trihydroxy-5beta-cholestanoate (cytop) (TO0002878_cytmem__cytmem)
   3alpha,7alpha,12alpha-Trihydroxy-5beta-cholestanoate [extracellular] -> 3alpha,7alpha,12alpha-Trihydroxy-5beta-cholestanoate [cytoplasmic]
   Genes: EGW04477_1 or EGW09327_1 or EGW15067_1 or EGW00825_1 or EGW00824_1

637. 1.0 4alpha-Methylfecosterol (extr) => 1.0 4alpha-Methylfecosterol (cytop) (TO0014513_cytmem__cytmem)
   4alpha-Methylfecosterol [extracellular] -> 4alpha-Methylfecosterol [cytoplasmic]
   Genes: EGW04477_1 or EGW09327_1 or EGW15067_1 or EGW00825_1 or EGW00824_1

638. 1.0 ATP (cytop) => 1.0 ATP (extr) (TI0000002_cytmem__cytmem)
   ATP [cytoplasmic] -> ATP [extracellular]
   Genes: EGW04497_1

639. 1.0 Orthophosphate (cytop) + 1.0 H+ (extr) <=> 1.0 H+ (cytop) + 1.0 Orthophosphate (extr) (TR2000009_cytmem__cytmem)
   H+ [extracellular] + Orthophosphate [cytoplasmic] <-> Orthophosphate [extracellular] + H+ [cytoplasmic]
   Genes: EGW12749_1 or EGW13699_1

640. 1.0 Hypoxanthine (extr) + 1.0 H+ (extr) => 1.0 Hypoxanthine (cytop) + 1.0 H+ (cytop) (TO1000226_cytmem__cytmem)
   H+ [extracellular] + Hypoxanthine [extracellular] -> Hypoxanthine [cytoplasmic] + H+ [cytoplasmic]
   Genes: EGV97625_1

641. 1.0 H2O (vacu) + 1.0 Penicillin (vacu) + 1.0 ATP (vacu) => 1.0 Penicillin (cytop) + 1.0 ADP (vacu) + 1.0 Orthophosphate (vacu) (TI3000968_vacmem__vacmem)
   ATP [vacuole] + H2O [vacuole] + Penicillin [vacuole] -> ADP [vacuole] + Orthophosphate [vacuole] + Penicillin [cytoplasmic]
   Genes: EGW00565_1

642. 1.0 H2O (cytop) + 1.0 Penicillin (cytop) + 1.0 ATP (cytop) => 1.0 Penicillin (extr) + 1.0 ADP (cytop) + 1.0 Orthophosphate (cytop) (TI3000968_cytmem__cytmem)
   ATP [cytoplasmic] + H2O [cytoplasmic] + Penicillin [cytoplasmic] -> ADP [cytoplasmic] + Orthophosphate [cytoplasmic] + Penicillin [extracellular]
   Genes: EGW07209_1 or I79_001236 or I79_000397 or EGW03364_1

643. 1.0 Penicillin (extr) => 1.0 Penicillin (cytop) (TO0011668_cytmem__cytmem)
   Penicillin [extracellular] -> Penicillin [cytoplasmic]
   Genes: EGW05742_1 or EGW05741_1

644. 1.0 H2O (cytop) + 1.0 Penicillin (extr) + 1.0 ATP (cytop) => 1.0 Penicillin (cytop) + 1.0 ADP (cytop) + 1.0 Orthophosphate (cytop) (TO3001631_cytmem__cytmem)
   ATP [cytoplasmic] + H2O [cytoplasmic] + Penicillin [extracellular] -> ADP [cytoplasmic] + Orthophosphate [cytoplasmic] + Penicillin [cytoplasmic]
   Genes: EGW07209_1 or I79_001236 or I79_000397 or EGW03364_1

645. 1.0 Penicillin (extr) + 1.0 H+ (extr) => 1.0 Penicillin (cytop) + 1.0 H+ (cytop) (TO1011668_cytmem__cytmem)
   H+ [extracellular] + Penicillin [extracellular] -> Penicillin [cytoplasmic] + H+ [cytoplasmic]
   Genes: EGV91846_1

646. 1.0 H+ (cytop) + 1.0 Orthophosphate (cytop) => 1.0 Orthophosphate (extr) + 1.0 H+ (extr) (TI1000009_cytmem__cytmem)
   Orthophosphate [cytoplasmic] + H+ [cytoplasmic] -> Orthophosphate [extracellular] + H+ [extracellular]
   Genes: EGW06595_1 or EGW04002_1 or EGV94298_1 or EGW06682_1

647. 1.0 16alpha-Hydroxyandrost-4-ene-3,17-dione (extr) + 1.0 H+ (extr) => 1.0 16alpha-Hydroxyandrost-4-ene-3,17-dione (cytop) + 1.0 H+ (cytop) (TO1003060_cytmem__cytmem)
   16alpha-Hydroxyandrost-4-ene-3,17-dione [extracellular] + H+ [extracellular] -> 16alpha-Hydroxyandrost-4-ene-3,17-dione [cytoplasmic] + H+ [cytoplasmic]
   Genes: EGV91846_1

648. 1.0 Secalciferol (extr) => 1.0 Secalciferol (cytop) (TO0004848_cytmem__cytmem)
   Secalciferol [extracellular] -> Secalciferol [cytoplasmic]
   Genes: EGW04477_1 or EGW09327_1 or EGW15067_1 or EGW00825_1 or EGW00824_1

649. 1.0 UDP (cytop) + 1.0 H+ (extr) <=> 1.0 H+ (cytop) + 1.0 UDP (extr) (TR2000014_cytmem__cytmem)
   UDP [cytoplasmic] + H+ [extracellular] <-> UDP [extracellular] + H+ [cytoplasmic]
   Genes: EGV96604_1 or I79_000744 or I79_000743

650. 1.0 3-Keto-beta-D-galactose (extr) + 1.0 H+ (extr) => 1.0 H+ (cytop) + 1.0 3-Keto-beta-D-galactose (cytop) (TO1003193_cytmem__cytmem)
   3-Keto-beta-D-galactose [extracellular] + H+ [extracellular] -> 3-Keto-beta-D-galactose [cytoplasmic] + H+ [cytoplasmic]
   Genes: EGV98259_1

651. 1.0 4alpha-Methyl-5alpha-cholest-7-en-3-one (extr) + 1.0 H+ (extr) => 1.0 4alpha-Methyl-5alpha-cholest-7-en-3-one (cytop) + 1.0 H+ (cytop) (TO1002719_cytmem__cytmem)
   4alpha-Methyl-5alpha-cholest-7-en-3-one [extracellular] + H+ [extracellular] -> 4alpha-Methyl-5alpha-cholest-7-en-3-one [cytoplasmic] + H+ [cytoplasmic]
   Genes: EGV91846_1

652. 1.0 Xanthosine (extr) + 1.0 H+ (extr) => 1.0 Xanthosine (cytop) + 1.0 H+ (cytop) (TO1001217_cytmem__cytmem)
   Xanthosine [extracellular] + H+ [extracellular] -> Xanthosine [cytoplasmic] + H+ [cytoplasmic]
   Genes: EGV93666_1 or EGW08315_1

653. 1.0 Diphosphate (cytop) <=> 1.0 Diphosphate (extr) (TR0000012_cytmem__cytmem)
   Diphosphate [cytoplasmic] <-> Diphosphate [extracellular]
   Genes: EGW04925_1 or EGW05144_1 or EGW06183_1 or EGV95270_1 or EGW02963_1 or EGV99768_1 or EGW03618_1 or EGV94255_1 or EGW04967_1 or EGW06687_1 or EGW07857_1 or EGW07857_1 or EGW07858_1 or EGV95272_1 or EGW07364_1 or EGV94611_1 or EGV99783_1 or EGW10858_1 or EGW10858_1 or EGW06090_1 or EGW08008_1 or EGV96930_1 or EGW10209_1 or EGV99780_1 or EGW12934_1 or EGW00067_1 or EGW06269_1 or EGW00457_1 or EGW00457_1 or EGV95333_1 or EGV95271_1

654. 1.0 H2O (vacu) + 1.0 2-Acyl-sn-glycero-3-phosphoethanolamine (vacu) + 1.0 ATP (vacu) => 1.0 2-Acyl-sn-glycero-3-phosphoethanolamine (cytop) + 1.0 ADP (vacu) + 1.0 Orthophosphate (vacu) (TI3002201_vacmem__vacmem)
   ATP [vacuole] + H2O [vacuole] + 2-Acyl-sn-glycero-3-phosphoethanolamine [vacuole] -> 2-Acyl-sn-glycero-3-phosphoethanolamine [cytoplasmic] + ADP [vacuole] + Orthophosphate [vacuole]
   Genes: I79_001140

655. 1.0 H2O (cytop) + 1.0 ATP (cytop) + 1.0 2-Acyl-sn-glycero-3-phosphoethanolamine (cytop) + 1.0 Phosphatidylethanolamine (extr) => 1.0 2-Acyl-sn-glycero-3-phosphoethanolamine (extr) + 1.0 ADP (cytop) + 1.0 Orthophosphate (cytop) + 1.0 Phosphatidylethanolamine (cytop) (TZ3102034_cytmem__cytmem)
   2-Acyl-sn-glycero-3-phosphoethanolamine [cytoplasmic] + Phosphatidylethanolamine [extracellular] + ATP [cytoplasmic] + H2O [cytoplasmic] -> ADP [cytoplasmic] + Phosphatidylethanolamine [cytoplasmic] + Orthophosphate [cytoplasmic] + 2-Acyl-sn-glycero-3-phosphoethanolamine [extracellular]
   Genes: EGW09017_1

656. 1.0 H2O (cytop) + 1.0 2-Acyl-sn-glycero-3-phosphoethanolamine (extr) + 1.0 Phosphatidylserine (cytop) + 1.0 ATP (cytop) => 1.0 Phosphatidylserine (extr) + 1.0 2-Acyl-sn-glycero-3-phosphoethanolamine (cytop) + 1.0 ADP (cytop) + 1.0 Orthophosphate (cytop) (TZ3103146_cytmem__cytmem)
   Phosphatidylserine [cytoplasmic] + 2-Acyl-sn-glycero-3-phosphoethanolamine [extracellular] + ATP [cytoplasmic] + H2O [cytoplasmic] -> 2-Acyl-sn-glycero-3-phosphoethanolamine [cytoplasmic] + Phosphatidylserine [extracellular] + ADP [cytoplasmic] + Orthophosphate [cytoplasmic]
   Genes: EGW09017_1

657. 1.0 H2O (cytop) + 1.0 2-Acyl-sn-glycero-3-phosphoethanolamine (cytop) + 1.0 ATP (cytop) + 1.0 1-(1-Alkenyl)-sn-glycero-3-phosphoethanolamine (extr) => 1.0 2-Acyl-sn-glycero-3-phosphoethanolamine (extr) + 1.0 1-(1-Alkenyl)-sn-glycero-3-phosphoethanolamine (cytop) + 1.0 ADP (cytop) + 1.0 Orthophosphate (cytop) (TZ3102022_cytmem__cytmem)
   2-Acyl-sn-glycero-3-phosphoethanolamine [cytoplasmic] + 1-(1-Alkenyl)-sn-glycero-3-phosphoethanolamine [extracellular] + ATP [cytoplasmic] + H2O [cytoplasmic] -> ADP [cytoplasmic] + Orthophosphate [cytoplasmic] + 2-Acyl-sn-glycero-3-phosphoethanolamine [extracellular] + 1-(1-Alkenyl)-sn-glycero-3-phosphoethanolamine [cytoplasmic]
   Genes: EGW09017_1

658. 1.0 H2O (cytop) + 1.0 2-Acyl-sn-glycero-3-phosphoethanolamine (extr) + 1.0 Phosphatidylserine (cytop) + 1.0 ATP (cytop) => 1.0 Phosphatidylserine (extr) + 1.0 2-Acyl-sn-glycero-3-phosphoethanolamine (cytop) + 1.0 ADP (cytop) + 1.0 Orthophosphate (cytop) (TZ3103363_cytmem__cytmem)
   Phosphatidylserine [cytoplasmic] + 2-Acyl-sn-glycero-3-phosphoethanolamine [extracellular] + ATP [cytoplasmic] + H2O [cytoplasmic] -> 2-Acyl-sn-glycero-3-phosphoethanolamine [cytoplasmic] + Phosphatidylserine [extracellular] + ADP [cytoplasmic] + Orthophosphate [cytoplasmic]
   Genes: EGW09017_1

659. 1.0 H2O (cytop) + 1.0 ATP (cytop) + 1.0 2-Acyl-sn-glycero-3-phosphoethanolamine (cytop) + 1.0 Phosphatidylglycerol (extr) => 1.0 2-Acyl-sn-glycero-3-phosphoethanolamine (extr) + 1.0 ADP (cytop) + 1.0 Orthophosphate (cytop) + 1.0 Phosphatidylglycerol (cytop) (TZ3102032_cytmem__cytmem)
   2-Acyl-sn-glycero-3-phosphoethanolamine [cytoplasmic] + Phosphatidylglycerol [extracellular] + ATP [cytoplasmic] + H2O [cytoplasmic] -> ADP [cytoplasmic] + Phosphatidylglycerol [cytoplasmic] + Orthophosphate [cytoplasmic] + 2-Acyl-sn-glycero-3-phosphoethanolamine [extracellular]
   Genes: EGW09017_1